868_or_mb1_mdr_rdr_dp_mb2_lib_bz_fix (JorgeAEP/JorgeEspejel_MasterThesis): Nitrogen metabolism
Organism: an organism or community that the file does not name
17 reactions and 18 genes.
The model file names no subsystems; reactions are grouped by the subsystem or pathway that their identifiers have in BiGG, VMH, KEGG or MetaCyc, so a group may be only a fragment of its pathway.

- Agmatine + H2O => N-Carbamoylputrescine + Ammonium in the cytosol. Agmatine deaminase (EC 3.5.3.12), no gene assigned. Rhea 18037, 18038; KEGG R01416; MetaNetX MNXR95529.
- N-Carbamoylputrescine + 2 H2O + H+ => Bicarbonate + Ammonium + Putrescine in the cytosol. N-carbamoylputrescine amidohydrolase, encoded by NCJNGA_03722. MetaNetX MNXR96483.
- ATP + Bicarbonate + Urea <=> ADP + Allophanate + H+ + Phosphate in the cytosol. Urea carboxylase (EC 6.3.4.6), encoded by NCJNGA_01084 or NCJNGA_03146. Rhea 20896, 20897; KEGG R00774; MetaNetX MNXR105149.
- Allophanate + H2O + 3 H+ => 2 CO2 + 2 Ammonium in the cytosol. Allophanate hydrolase (EC 3.5.1.54), encoded by NCJNGA_01085 or NCJNGA_03146 or (NCJNGA_01084 and NCJNGA_01085). Rhea 19029, 19030; KEGG R00005; MetaNetX MNXR95786.
- Allantoin + H2O => Allantoate + H+ in the cytosol. Allantoinase (EC 3.5.2.5), encoded by NCJNGA_00844 or NCJNGA_04631. Rhea 30819, 30820; MetaNetX MNXR95769.
- L-Glutamate + H2O + Nicotinamide adenine dinucleotide <=> 2-Oxoglutarate + 2 H+ + Nicotinamide adenine dinucleotide - reduced + Ammonia in the cytosol. Glutamate dehydrogenase (NAD) (EC 1.4.1.2, 1.4.1.3, 1.4.1.4), encoded by NCJNGA_00548. Rhea 15133, 15134; KEGG R00243; MetaNetX MNXR100085.
- CO2 + H2O <=> Carbonic acid in the cytosol. Carboxylic acid dissociation, encoded by NCJNGA_04804. MetaNetX MNXR138493.
- Nitrate [periplasm] + Ubiquinol-8 [cytosol] => H2O [periplasm] + Nitrite [periplasm] + Ubiquinone-8 [cytosol]. Nitrate reductase (Ubiquinol-8), encoded by NCJNGA_04957 and NCJNGA_04958 and NCJNGA_04959. Rhea 29123, 29124; MetaNetX MNXR101987.
- Menaquinol 8 [cytosol] + Nitrate [periplasm] => H2O [periplasm] + Menaquinone 8 [cytosol] + Nitrite [periplasm]. Nitrate reductase (Menaquinol-8) (periplasm) (EC 1.7.99.4), encoded by NCJNGA_04957 and NCJNGA_04958 and NCJNGA_04959. MetaNetX MNXR101989.
- Nicotinamide adenine dinucleotide - reduced + 2 Nitric oxide + 2 O2 => H+ + Nicotinamide adenine dinucleotide + 2 Nitrate in the cytosol. Nitric oxide dioxygenase (EC 1.14.12.17), encoded by NCJNGA_02998 or NCJNGA_04260. Rhea 19469, 19470; KEGG R05724; MetaNetX MNXR101996.
- 2 H+ + 2 Reduced ferredoxin + Nitrate => H2O + 2 Oxidized ferredoxin + Nitrite in the cytosol. Ferredoxin-nitrate reductase (EC 1.7.7.2), encoded by NCJNGA_05152. KEGG R00791; MetaNetX MNXR101913.
- 5 H+ + 3 Nicotinamide adenine dinucleotide phosphate - reduced + Nitrite => 2 H2O + 3 Nicotinamide adenine dinucleotide phosphate + Ammonium in the cytosol. Nitrite Reductase (NADPH) (EC 1.7.1.4), encoded by NCJNGA_04426 or NCJNGA_05153. Rhea 24632, 24633; KEGG R00789; MetaNetX MNXR102063.
- 4 H+ + 3 Nicotinamide adenine dinucleotide - reduced + Nitrite => H2O + 3 Nicotinamide adenine dinucleotide + Ammonium hydroxide in the cytosol. Nitrite reductase (NADH), encoded by NCJNGA_05153. MetaNetX MNXR102068.
- 4 H+ + 3 Nicotinamide adenine dinucleotide phosphate - reduced + Nitrite => H2O + 3 Nicotinamide adenine dinucleotide phosphate + Ammonium hydroxide in the cytosol. Nitrite reductase (NADPH) (EC 1.7.1.4), encoded by NCJNGA_05153. MetaNetX MNXR102069.
- H+ + Nicotinamide adenine dinucleotide - reduced + Nitrate => H2O + Nicotinamide adenine dinucleotide + Nitrite in the cytosol. Nitrate reductase (NADH) (EC 1.7.1.1, 1.7.1.2), encoded by NCJNGA_05058 or NCJNGA_05152. Rhea 17913, 17914; KEGG R00794; MetaNetX MNXR101964.
- Nicotinamide adenine dinucleotide phosphate - reduced + 2 Nitric oxide + 2 O2 => H+ + Nicotinamide adenine dinucleotide phosphate + 2 Nitrate in the cytosol. Nitric oxide dioxygenase (EC 1.14.12.17), encoded by NCJNGA_02998 or NCJNGA_04260. Rhea 19465, 19466; KEGG R05725; MetaNetX MNXR101997.
- H2O + 2 H+ + (-)-Ureidoglycolate => CO2 + Glyoxylate + 2 Ammonium in the cytosol. Ureidoglycolate hydrolase (EC 3.5.1.116, 3.5.3.19), encoded by NCJNGA_00923. Rhea 19809, 19810; KEGG R00469; MetaNetX MNXR105091.

Genes: NCJNGA_00844, NCJNGA_04631, NCJNGA_01085, NCJNGA_03146, NCJNGA_01084, NCJNGA_03722, NCJNGA_00548, NCJNGA_04804, NCJNGA_05152, NCJNGA_05058, NCJNGA_04957, NCJNGA_04958, NCJNGA_04959, NCJNGA_02998, NCJNGA_04260, NCJNGA_04426, NCJNGA_05153, NCJNGA_00923